One subsystem of Lactobacillus coryniformis subsp. coryniformis KCTC 3167 = DSM 20001 (Tjmoutinho/Lactobacillus), a genome-scale metabolic model of Loigolactobacillus coryniformis subsp. coryniformis KCTC 3167 = DSM 20001: 4 reactions and 6 genes.
The model file names no subsystems; reactions are grouped by the subsystem or pathway that their identifiers have in BiGG, VMH, KEGG or MetaCyc, so a group may be only a fragment of its pathway.

1. Palmitoyl-CoA:retinol O-acyltransferase, EC 2.3.1.76
   Palmitoyl-CoA + Retinol <=> CoA + Retinol palmitate  (cytosol)
   Genes: 913848_._6_._peg_._955

2. Acyl-CoA:retinol O-acyltransferase, EC 2.3.1.76
   Retinol + Acyl-CoA <=> CoA + H+ + Retinyl ester  (cytosol)
   Genes: 913848_._6_._peg_._955

3. Retinol:NAD+ oxidoreductase, EC 1.1.1.1, 1.1.1.105
   NAD + Retinol <=> NADH + H+ + Retinal  (cytosol)
   Genes: 913848_._6_._peg_._1337 or 913848_._6_._peg_._1776 or 913848_._6_._peg_._2329 or 913848_._6_._peg_._343 or 913848_._6_._peg_._908

4. Palmitoyl-CoA:retinol O-acyltransferase, EC 2.3.1.76
   Palmitoyl-CoA + 11-cis-Retinol <=> CoA + 11-cis-Retinyl palmitate  (cytosol)
   Genes: 913848_._6_._peg_._955

Subsystem: Retinol metabolism